One subsystem of AGORA2 Streptococcus pneumoniae GA17484, a genome-scale metabolic model of Streptococcus pneumoniae GA17484, version 2.01: 11 reactions and 9 genes.

1. adenylsuccinate lyase, EC 4.3.2.2
   N6-(1,2-Dicarboxyethyl)-AMP <-> AMP + Fumarate  (cytosol)
   Genes: CN38_RS03450

2. adenylosuccinate lyase, EC 4.3.2.2
   (S)-2-[5-Amino-1-(5-phospho-D-ribosyl)imidazole-4-carboxamido]succinate <-> 5-Amino-1-(5-Phospho-D-ribosyl)imidazole-4-carboxamide + Fumarate  (cytosol)
   Genes: CN38_RS03450

3. Phosphoribosylaminoimidazolecarboxamide Formyltransferase, EC 2.1.2.3
   10-Formyltetrahydrofolate + 5-Amino-1-(5-Phospho-D-ribosyl)imidazole-4-carboxamide <-> 5-Formamido-1-(5-phospho-D-ribosyl)imidazole-4-carboxamide + 5,6,7,8-Tetrahydrofolate  (cytosol)
   Genes: 760788.3.39_12.peg

4. IMP Cyclohydrolase, EC 2.1.2.3, 3.5.4.10
   H2O + IMP <-> 5-Formamido-1-(5-phospho-D-ribosyl)imidazole-4-carboxamide  (cytosol)
   Genes: 760788.3.39_12.peg

5. Glutamine Phosphoribosyldiphosphate Amidotransferase, EC 2.4.2.14
   L-glutamine + H2O + 5-Phospho-alpha-D-ribose 1-diphosphate -> L-glutamate + Diphosphate + 5-Phospho-beta-D-ribosylamine  (cytosol)
   Genes: 760788.3.35.peg

6. phosphoribosylglycinamide synthetase, EC 6.3.4.13
   ATP + Glycine + 5-Phospho-beta-D-ribosylamine -> ADP + N1-(5-Phospho-D-ribosyl)glycinamide + H+ + phosphate  (cytosol)
   Genes: 760788.3.40.peg

7. phosphoribosylglycinamide formyltransferase, irreversible, EC 2.1.2.2
   10-Formyltetrahydrofolate + N1-(5-Phospho-D-ribosyl)glycinamide -> N2-Formyl-N1-(5-phospho-D-ribosyl)glycinamide + H+ + 5,6,7,8-Tetrahydrofolate  (cytosol)
   Genes: 760788.3.37_3.peg

8. Phosphoribosylformylglycinamidine Synthase, EC 6.3.5.3
   ATP + N2-Formyl-N1-(5-phospho-D-ribosyl)glycinamide + L-glutamine + H2O -> ADP + 2-(Formamido)-N1-(5-phospho-D-ribosyl)acetamidine + L-glutamate + H+ + phosphate  (cytosol)
   Genes: 760788.3.34_5_6.peg or 760788.3.34_5_6.peg

9. phosphoribosylaminoimidazole synthase, EC 6.3.3.1
   ATP + 2-(Formamido)-N1-(5-phospho-D-ribosyl)acetamidine -> ADP + 5-amino-1-(5-phospho-D-ribosyl)imidazole + 2 H+ + phosphate  (cytosol)
   Genes: 760788.3.36_8.peg

10. Phosphoribosylaminoimidazole carboxylase, EC 4.1.1.21
   5-amino-1-(5-phospho-D-ribosyl)imidazole + ATP + Bicarbonate -> 5-amino-1-(5-phospho-D-ribosyl)imidazole-4-carboxylate + ADP + H+ + phosphate  (cytosol)
   Genes: 760788.3.42_9.peg

11. phosphoribosylaminoimidazolesuccinocarboxamide synthase, EC 6.3.2.6
   5-amino-1-(5-phospho-D-ribosyl)imidazole-4-carboxylate + L-aspartate + ATP -> (S)-2-[5-Amino-1-(5-phospho-D-ribosyl)imidazole-4-carboxamido]succinate + ADP + H+ + phosphate  (cytosol)
   Genes: 760788.3.32_10.peg

Genes: CN38_RS03450, 760788.3.39_12.peg, 760788.3.42_9.peg, 760788.3.37_3.peg, 760788.3.35.peg, 760788.3.40.peg, 760788.3.36_8.peg, 760788.3.32_10.peg, 760788.3.34_5_6.peg

Subsystem: Purine synthesis